Reactions with no subsystem in Pseudomonas putida KT2440
Subsystem of CA2 (SystemsBioinformatics/pub-data), a genome-scale metabolic model of Pseudomonas putida KT2440. It holds 20 reactions and 21 genes.

- Nicotinamide adenine dinucleotide + 1-Propanol <-> Propanal + H+ + Nicotinamide adenine dinucleotide - reduced in the cytosol. Alcohol dehydrogenase (propanol) (EC 1.1.1.202), encoded by PP_2682 or PP_2803. BioCyc: META:RXN-13198
MetaNetX (MNX) Equation: MNXR15038
KEGG Reaction: R02377
- Reduced thioredoxin + Arsenate -> H2O + Oxidized thioredoxin + Arsenite in the cytosol. Arsenate reductase (thioredoxin) (EC 1.20.4.4), encoded by PP_1928. BioCyc: META:RXN-10737
MetaNetX (MNX) Equation: MNXR81779
KEGG Reaction: R10927
- 4-Carboxymuconolactone -> H+ + CO2 + 5-Oxo-4,5-dihydrofuran-2-acetate in the cytosol. 4 carboxymuconolactone decarboxylase (EC 4.1.1.44), encoded by PP_2422. KEGG Reaction: R03470
UniPathway Reaction: UCR03470;UER00266
MetaNetX (MNX) Equation: MNXR228
- O-Acetyl-L-serine + Thiosulfate -> Acetate + S-Sulfo-L-cysteine in the cytosol. R_CYSS2 (EC 2.5.1.47), encoded by PP_1654. RHEA: 30891;30892;30893;30894
BioCyc: META:SULFOCYS-RXN
MetaNetX (MNX) Equation: MNXR1354
KEGG Reaction: R03132
- L-Glutamate + Mercaptopyruvate -> 2-Oxoglutarate + L-Cysteine in the cytosol. Cysteine transaminase irreversible (EC 2.6.1.3), encoded by PP_4197. RHEA: 17441;17442;17443;17444
BioCyc: META:CYSTEINE-AMINOTRANSFERASE-RXN
MetaNetX (MNX) Equation: MNXR30967
KEGG Reaction: R00895
- H+ + Nicotinamide adenine dinucleotide phosphate - reduced + L-Cysteine -> Nicotinamide adenine dinucleotide phosphate + L-Alanine + Hydrogen sulfide in the cytosol. Cysteine lyase (nadph), encoded by PP_4214. MetaNetX (MNX) Equation: MNXR82090
- 0.00022315 10-Formyltetrahydrofolate [cytosol] + 54.1613 ATP [cytosol] + 0.263337 L-Glutamate [cytosol] + 48.6343 H2O [cytosol] + 0.00183223 Nicotinamide adenine dinucleotide [cytosol] + 0.000576388 Coenzyme A [cytosol] + 0.000447301 Nicotinamide adenine dinucleotide phosphate [cytosol] + 0.01788 Phosphatidylethanolamine (dihexadecanoyl, n-C16:0) [cytosol] + 0.0541905 Phosphatidylethanolamine (dihexadec-9enoyl, n-C16:1) [cytosol] + 0.215241 GTP [cytosol] + 0.00022315 S-Adenosyl-L-methionine [cytosol] + 0.450835 L-Leucine [cytosol] + 0.241217 L-Aspartate [cytosol] + 0.00022315 Flavin adenine dinucleotide oxidized [cytosol] + 0.514035 L-Alanine [cytosol] + 0.00520851 Chloride [cytosol] + 0.00022315 Riboflavin [cytosol] + 0.263337 L-Glutamine [cytosol] + 0.0916417 L-Cysteine [cytosol] + 0.215937 L-Serine [cytosol] + 0.253858 L-Threonine [cytosol] + 0.0948018 L-Histidine [cytosol] + 0.00022315 Thiamine diphosphate [cytosol] + 0.133598 CTP [cytosol] + 0.0261836 DATP [cytosol] + 0.0270352 DGTP [cytosol] + 0.613051 Glycine [cytosol] + 0.15379 L-Methionine [cytosol] + 0.00022315 5,6,7,8-Tetrahydrofolate [cytosol] + 0.241217 L-Asparagine [cytosol] + 0.00022315 Pyridoxal 5'-phosphate [cytosol] + 0.295991 L-Arginine [cytosol] + 0.045977 Phosphatidylethanolamine (dihexadecanoyl, n-C16:0) [periplasm] + 0.000100067 Menaquinol 8 [cytosol] + 0.221204 L-Proline [cytosol] + 0.343392 L-Lysine [cytosol] + 0.00671952 Fe2+ [cytosol] + 0.18539 L-Phenylalanine [cytosol] + 0.00434092 Sulfate [cytosol] + 0.195325 Potassium [cytosol] + 0.290725 L-Isoleucine [cytosol] + 0.000709478 Cu2+ [cytosol] + 0.00520851 Calcium [cytosol] + 0.00868085 Magnesium [cytosol] + 0.000691466 Mn2+ [cytosol] + 0.000100067 Co2+ [cytosol] + 0.00034123 Zinc [cytosol] + 0.00781326 Fe3+ [cytosol] + 0.144201 UTP [cytosol] + 0.0270352 DCTP [cytosol] + 0.00022315 5,10-Methylenetetrahydrofolate [cytosol] + 0.0261836 DTTP [cytosol] + 0.0568813 L-Tryptophan [cytosol] + 0.423447 L-Valine [cytosol] + 0.137989 L-Tyrosine [cytosol] + 0.00022315 Protoheme [cytosol] + 0.0194691 KDO(2)-lipid IV(A) [periplasm] + 0.0139034 Two disacharide linked murein units, pentapeptide crosslinked tetrapeptide (A2pm->D-ala) (middle of chain) [periplasm] + 0.0210742 Phosphatidylethanolamine (dihexadec-9enoyl, n-C16:1) [periplasm] + 0.00022315 Siroheme [cytosol] -> 53.9864 ADP [cytosol] + 53.982 Phosphate [cytosol] + 53.9864 H+ [cytosol] + 0.774424 Diphosphate [cytosol]. Biomass reaction, no gene assigned.
- L-Serine + L-Homocysteine -> H2O + L Cystathionine in the cytosol. Cystathionine b synthase, encoded by PP_1113.
- H2O + L Cystathionine -> Ammonium + 2-Oxobutanoate + L-Cysteine in the cytosol. Cystathionine g lyase, no gene assigned.
- H+ + Nicotinamide adenine dinucleotide phosphate - reduced + Flavodoxin (oxidized) - obsolete -> Nicotinamide adenine dinucleotide phosphate + Flavodoxin (reduced) - obsolete in the cytosol. Flavodoxin reductase (NADPH) (EC 1.19.1.1, 1.19.1.), encoded by PP_1638 or PP_4646 or (PP_0684 and PP_2637) or (PP_1423 and PP_2637). MetaNetX (MNX) Equation: MNXR31380
- 2 Reduced glutathione + Glutaredoxin (oxidized) -> Oxidized glutathione + Glutaredoxin (reduced) in the cytosol. Glutaredoxin reductase (EC 1.8.4.2), encoded by PP_1081 or PP_5054. MetaNetX (MNX) Equation: MNXR83065
- Coenzyme A + 3-Oxohexanoyl-CoA -> Acetyl-CoA + Butanoyl-CoA in the cytosol. 3-ketoacyl-CoA thiolase (EC 2.3.1.9), encoded by PP_0582 or PP_2137 or PP_2215. BioCyc: META:RXN-12565
BioPath Reaction: RXN00254
MetaNetX (MNX) Equation: MNXR343
RHEA: 31111;31112;31113;31114
KEGG Reaction: R01177
- H2O + Acetyl-CoA + Acetoacetyl-CoA -> H+ + Coenzyme A + Hydroxymethylglutaryl CoA C27H39N7O20P3S in the cytosol. Hydroxymethylglutaryl CoA synthase (ir) (EC 2.3.3.10), no gene assigned. BioCyc: META:HYDROXYMETHYLGLUTARYL-COA-SYNTHASE-RXN
BioPath Reaction: RXN00820
MetaNetX (MNX) Equation: MNXR2982
KEGG Reaction: R01978
RHEA: 10188;10189;10190;10191
UniPathway Reaction: UCR01978;UER00102
- Coenzyme A + 3-Oxooctanoyl-CoA -> Acetyl-CoA + Hexanoyl-CoA (n-C6:0CoA) in the cytosol. 3-ketoacyl-CoA thiolase (EC 2.3.1.9), encoded by PP_0582 or PP_2137. BioCyc: META:RXN-14277
BioPath Reaction: RXN00848
MetaNetX (MNX) Equation: MNXR344
RHEA: 31203;31204;31205;31206
KEGG Reaction: R04747
- Coenzyme A + 3-Oxodecanoyl-CoA -> Acetyl-CoA + Octanoyl-CoA (n-C8:0CoA) in the cytosol. 3-ketoacyl-CoA thiolase (EC 2.3.1.9), encoded by PP_0582 or PP_2137. BioCyc: META:RXN-13617
BioPath Reaction: RXN01338
MetaNetX (MNX) Equation: MNXR345
RHEA: 31087;31088;31089;31090
KEGG Reaction: R03778
- Coenzyme A + 3-Oxododecanoyl-CoA -> Acetyl-CoA + Decanoyl-CoA (n-C10:0CoA) in the cytosol. 3-ketoacyl-CoA thiolase (EC 2.3.1.9), encoded by PP_0582 or PP_2137. BioCyc: META:RXN-14274
BioPath Reaction: RXN00937
MetaNetX (MNX) Equation: MNXR346
RHEA: 31183;31184;31185;31186
KEGG Reaction: R04742
- Coenzyme A + 3-Oxotetradecanoyl-CoA -> Acetyl-CoA + Dodecanoyl-CoA (n-C12:0CoA) in the cytosol. 3-ketoacyl-CoA thiolase (EC 2.3.1.9), encoded by PP_0582 or PP_2137. BioCyc: META:RXN-14268
BioPath Reaction: RXN00785
MetaNetX (MNX) Equation: MNXR347
RHEA: 31091;31092;31093;31094
KEGG Reaction: R03858
- Coenzyme A + 3-Oxohexadecanoyl-CoA -> Acetyl-CoA + Tetradecanoyl-CoA (n-C14:0CoA) in the cytosol. 3-ketoacyl-CoA thiolase (EC 2.3.1.9), encoded by PP_0582 or PP_2137. BioCyc: META:2.3.1.155-RXN;META:RXN-16560
BioPath Reaction: RXN00111
MetaNetX (MNX) Equation: MNXR348
RHEA: 18161;18162;18163;18164
KEGG Reaction: R03991
- 16 ATP + 16 H2O + 4 Ferredoxin (reduced form 4:2) + Nitrogen -> 16 ADP + 16 Phosphate + 2 Ammonium + 6 H+ + H2 + 4 Ferredoxin (oxidized form 4:2) in the cytosol. Nitrogenase, encoded by PP_4342. MetaNetX (MNX) Equation: MNXR83452
- O2 + H+ + Nicotinamide adenine dinucleotide - reduced -> Hydrogen peroxide + Nicotinamide adenine dinucleotide in the cytosol. NADH oxidase (EC 1.6.3.3), encoded by PP_2910 and PP_4456. RHEA: 11264;11265;11266;11267
BioCyc: META:RXN-14691
MetaNetX (MNX) Equation: MNXR17185
KEGG Reaction: R07171